# Biosynthesis of secondary metabolites - Rhizobium sp. C104
KEGG pathway rhic01110
Organism: Rhizobium sp. C104 (Prokaryotes > Bacteria > Alphaproteobacteria > Rhizobium)
Derived from the reference map by orthology, which does not show that the pathway is active here.
Only part of this genome's gene assignments is listed here.
Class: Pathway map

Heme biosynthesis, plants and bacteria, glutamate => heme (module M00121, partly present):
(1) L-Glutamate <=> L-Glutamyl-tRNA(Glu). tRNA(Glu) + L-Glutamate + ATP <=> L-Glutamyl-tRNA(Glu) + Diphosphate + AMP (R05578, EC 6.1.1.17). Catalysed by glutamyl-tRNA synthetase: gltX (MF410_21980).
(2) L-Glutamyl-tRNA(Glu) <=> (S)-4-Amino-5-oxopentanoate. Reaction R04109.
(3) (S)-4-Amino-5-oxopentanoate <=> 5-Aminolevulinate. Reaction R02272.
(4) 5-Aminolevulinate <=> Porphobilinogen. 2 5-Aminolevulinate <=> Porphobilinogen + 2 H2O (R00036, EC 4.2.1.24). Catalysed by porphobilinogen synthase: hemB (MF410_11320).
(5) Porphobilinogen <=> Hydroxymethylbilane. 4 Porphobilinogen + H2O <=> Hydroxymethylbilane + 4 Ammonia (R00084, EC 2.5.1.61). Catalysed by hydroxymethylbilane synthase: hemC (MF410_20600).
(6) Hydroxymethylbilane <=> Uroporphyrinogen III. Reaction R03165.
(7) Uroporphyrinogen III <=> Coproporphyrinogen III. Uroporphyrinogen III <=> Coproporphyrinogen III + 4 CO2 (R03197, EC 4.1.1.37). Catalysed by uroporphyrinogen decarboxylase: hemE (MF410_19445).
(8) Coproporphyrinogen III <=> Protoporphyrinogen IX. Coproporphyrinogen III + Oxygen <=> Protoporphyrinogen IX + 2 CO2 + 2 H2O (R03220, EC 1.3.3.3). Catalysed by coproporphyrinogen III oxidase: hemF (MF410_02945). Alternatively: Coproporphyrinogen III + 2 S-Adenosyl-L-methionine <=> Protoporphyrinogen IX + 2 CO2 + 2 L-Methionine + 2 5'-Deoxyadenosine (R06895, EC 1.3.98.3). Catalysed by oxygen-independent coproporphyrinogen III oxidase: hemN (MF410_32680).
(9) Protoporphyrinogen IX => Protoporphyrin. Reaction R03222 or R09489 or R12605.
(10) Protoporphyrin <=> Heme. Reaction R00310.

Trehalose biosynthesis, D-glucose-1P => trehalose (module M00565, partly present):
(1) D-Glucose 1-phosphate <=> ADP-glucose. ATP + D-Glucose 1-phosphate <=> Diphosphate + ADP-glucose (R00948, EC 2.7.7.27). Catalysed by glucose-1-phosphate adenylyltransferase: glgC (MF410_22340).
(2) ADP-glucose <=> Amylose. ADP-glucose + Amylose <=> ADP + Amylose (R02421, EC 2.4.1.21). Catalysed by starch synthase: glgA (MF410_22335).
(3) Amylose <=> Starch. Reaction R02110.
(4) Starch <=> Maltodextrin. Reaction R11261.
(5) Maltodextrin <=> 1-alpha-D-[(1->4)-alpha-D-Glucosyl](n-1)-alpha-D-glucopyranoside (R01824, EC 5.4.99.15). Catalysed by (1->4)-alpha-D-glucan 1-alpha-D-glucosylmutase: treY (MF410_26590).
(6) 1-alpha-D-[(1->4)-alpha-D-Glucosyl](n-1)-alpha-D-glucopyranoside <=> alpha,alpha-Trehalose. Reaction R11256.

Further reactions:
* Pyruvate <=> (S)-2-Acetolactate. (S)-2-Acetolactate + CO2 <=> 2 Pyruvate (R00226, EC 2.2.1.6). Catalysed by acetolactate synthase I/III small subunit: ilvN (MF410_04490).
* 2-Oxobutanoate <=> (S)-2-Aceto-2-hydroxybutanoate. Pyruvate + 2-Oxobutanoate <=> (S)-2-Aceto-2-hydroxybutanoate + CO2 (R08648, EC 2.2.1.6). Catalysed by acetolactate synthase I/III small subunit: ilvN.
* L-Histidinol phosphate <=> L-Histidinol. L-Histidinol phosphate + H2O <=> L-Histidinol + Orthophosphate (R03013, EC 3.1.3.15). Catalysed by histidinol-phosphatase: hisN (MF410_22475).
* L-Histidinol <=> L-Histidinal. L-Histidinol + NAD+ <=> L-Histidinal + NADH + H+ (R03012, EC 1.1.1.23). Catalysed by histidinol dehydrogenase: hisD (MF410_16140).
* L-Histidinal <=> L-Histidine. L-Histidinal + H2O + NAD+ <=> L-Histidine + NADH + H+ (R01163, EC 1.1.1.23). Catalysed by histidinol dehydrogenase: hisD.
* Glycolate + Oxygen <=> Glyoxylate + Hydrogen peroxide (R00475, EC 1.1.3.15). Catalysed by glycolate dehydrogenase FAD-binding subunit: glcE (MF410_14790).
* Glycine <=> Ammonia. Glycine + Tetrahydrofolate + NAD+ <=> 5,10-Methylenetetrahydrofolate + Ammonia + CO2 + NADH + H+ (R01221, EC 1.4.1.27). Catalysed by dihydrolipoyl dehydrogenase: lpdA (MF410_08780), lpdA (MF410_20725), lpdA (MF410_34865); glycine cleavage system T protein (aminomethyltransferase): gcvT (MF410_07385).
* GTP <=> 2,5-Diamino-6-(5-phospho-D-ribosylamino)pyrimidin-4(3H)-one. GTP + 4 H2O <=> Formate + 2,5-Diamino-6-(5-phospho-D-ribosylamino)pyrimidin-4(3H)-one + 2 Orthophosphate (R00425, EC 3.5.4.25). Catalysed by 3,4-dihydroxy 2-butanone 4-phosphate synthase / GTP cyclohydrolase II: ribB (MF410_14115).
* D-Ribulose 5-phosphate <=> L-3,4-Dihydroxybutan-2-one 4-phosphate. D-Ribulose 5-phosphate <=> L-3,4-Dihydroxybutan-2-one 4-phosphate + Formate (R07281, EC 4.1.99.12). Catalysed by 3,4-dihydroxy 2-butanone 4-phosphate synthase / GTP cyclohydrolase II: ribB.
* 2-Polyprenyl-6-hydroxyphenol <=> 2-Polyprenyl-6-methoxyphenol. 2-Polyprenyl-6-hydroxyphenol + S-Adenosyl-L-methionine <=> 2-Polyprenyl-6-methoxyphenol + S-Adenosyl-L-homocysteine (R08769, EC 2.1.1.222). Catalysed by 2-polyprenyl-6-hydroxyphenyl methylase / 3-demethylubiquinone-9 3-methyltransferase: ubiG (MF410_21450).
* 3-Demethylubiquinol <=> Ubiquinol. S-Adenosyl-L-methionine + 3-Demethylubiquinol <=> S-Adenosyl-L-homocysteine + Ubiquinol (R12657, EC 2.1.1.64). Catalysed by 2-polyprenyl-6-hydroxyphenyl methylase / 3-demethylubiquinone-9 3-methyltransferase: ubiG.
* 1-Deoxy-D-xylulose 5-phosphate <=> 2-C-Methyl-D-erythritol 4-phosphate. 2-C-Methyl-D-erythritol 4-phosphate + NADP+ <=> 1-Deoxy-D-xylulose 5-phosphate + NADPH + H+ (R05688, EC 1.1.1.267). Catalysed by 1-deoxy-D-xylulose-5-phosphate reductoisomerase: dxr (MF410_21005).
* 2-C-Methyl-D-erythritol 2,4-cyclodiphosphate <=> 1-Hydroxy-2-methyl-2-butenyl 4-diphosphate. 2-C-Methyl-D-erythritol 2,4-cyclodiphosphate + 2 Reduced ferredoxin <=> 1-Hydroxy-2-methyl-2-butenyl 4-diphosphate + H2O + 2 Oxidized ferredoxin (R08689, EC 1.17.7.1). Catalysed by (E)-4-hydroxy-3-methylbut-2-enyl-diphosphate synthase: ispG (MF410_19940).
* 2-C-Methyl-D-erythritol 2,4-cyclodiphosphate <=> 1-Hydroxy-2-methyl-2-butenyl 4-diphosphate. 1-Hydroxy-2-methyl-2-butenyl 4-diphosphate + H2O + Oxidized flavodoxin <=> 2-C-Methyl-D-erythritol 2,4-cyclodiphosphate + Reduced flavodoxin (R10859, EC 1.17.7.3). Catalysed by (E)-4-hydroxy-3-methylbut-2-enyl-diphosphate synthase: ispG.
* Glycine <=> 5-Aminolevulinate. Succinyl-CoA + Glycine <=> 5-Aminolevulinate + CoA + CO2 (R00830, EC 2.3.1.37). Catalysed by 5-aminolevulinate synthase: hemA (MF410_04420), hemA (MF410_20970).
* Uroporphyrinogen III <=> Precorrin 2. 2 S-Adenosyl-L-methionine + Uroporphyrinogen III <=> 2 S-Adenosyl-L-homocysteine + Precorrin 2 (R03194, EC 2.1.1.107). Catalysed by uroporphyrin-III C-methyltransferase: cobA (MF410_06200).
* L-Methionine <=> S-Adenosyl-L-methionine. Orthophosphate + Diphosphate + S-Adenosyl-L-methionine <=> ATP + L-Methionine + H2O (R00177, EC 2.5.1.6). Catalysed by S-adenosylmethionine synthetase: metK (MF410_17280).
* (2S,4S)-4-Hydroxy-2,3,4,5-tetrahydrodipicolinate <=> 2,3,4,5-Tetrahydrodipicolinate. 2,3,4,5-Tetrahydrodipicolinate + NAD+ + H2O <=> (2S,4S)-4-Hydroxy-2,3,4,5-tetrahydrodipicolinate + NADH + H+ (R04198, EC 1.17.1.8). Catalysed by 4-hydroxy-tetrahydrodipicolinate reductase: dapB (MF410_05570), dapB (MF410_18365).
* (2S,4S)-4-Hydroxy-2,3,4,5-tetrahydrodipicolinate <=> 2,3,4,5-Tetrahydrodipicolinate. 2,3,4,5-Tetrahydrodipicolinate + NADP+ + H2O <=> (2S,4S)-4-Hydroxy-2,3,4,5-tetrahydrodipicolinate + NADPH + H+ (R04199, EC 1.17.1.8). Catalysed by 4-hydroxy-tetrahydrodipicolinate reductase: dapB.
* LL-2,6-Diaminoheptanedioate <=> meso-2,6-Diaminoheptanedioate (R02735, EC 5.1.1.7). Catalysed by diaminopimelate epimerase: dapF (MF410_20355).
* 2-Dehydro-3-deoxy-D-arabino-heptonate 7-phosphate <=> 3-Dehydroquinate. 2-Dehydro-3-deoxy-D-arabino-heptonate 7-phosphate <=> 3-Dehydroquinate + Orthophosphate (R03083, EC 4.2.3.4). Catalysed by 3-dehydroquinate synthase: aroB (MF410_21105).
* Isocitrate <=> Glyoxylate. Isocitrate <=> Succinate + Glyoxylate (R00479, EC 4.1.3.1). Catalysed by isocitrate/methylisocitrate lyase: aceA (MF410_15435).
* L-Serine <=> O-Acetyl-L-serine. L-Serine + Acetyl-CoA <=> O-Acetyl-L-serine + CoA (R00586, EC 2.3.1.30). Catalysed by serine O-acetyltransferase: cysE (MF410_08965), cysE (MF410_22145).
* N-(L-Arginino)succinate <=> L-Arginine. N-(L-Arginino)succinate <=> Fumarate + L-Arginine (R01086, EC 4.3.2.1). Catalysed by argininosuccinate lyase: argH (MF410_21260).
* (R)-Pantoate + beta-Alanine <=> Pantothenate. ATP + (R)-Pantoate + beta-Alanine <=> AMP + Diphosphate + Pantothenate (R02473, EC 6.3.2.1). Catalysed by pantoate--beta-alanine ligase: panC (MF410_30420).
* dTDP-glucose <=> dTDP-4-oxo-6-deoxy-D-glucose. dTDP-glucose <=> dTDP-4-oxo-6-deoxy-D-glucose + H2O (R06513, EC 4.2.1.46). Catalysed by dTDP-glucose 4,6-dehydratase: rfbB (MF410_11270).
* alpha-Isopropylmalate <=> 2-Isopropylmaleate. alpha-Isopropylmalate <=> 2-Isopropylmaleate + H2O (R03968, EC 4.2.1.33). Catalysed by 3-isopropylmalate/(R)-2-methylmalate dehydratase small subunit: leuD (MF410_19625).
* (2R,3S)-3-Isopropylmalate <=> 2-Isopropylmaleate. (2R,3S)-3-Isopropylmalate <=> 2-Isopropylmaleate + H2O (R04001, EC 4.2.1.33). Catalysed by 3-isopropylmalate/(R)-2-methylmalate dehydratase small subunit: leuD.
* (2R,3S)-3-Isopropylmalate <=> (2S)-2-Isopropyl-3-oxosuccinate. (2R,3S)-3-Isopropylmalate + NAD+ <=> (2S)-2-Isopropyl-3-oxosuccinate + NADH + H+ (R04426, EC 1.1.1.85). Catalysed by 3-isopropylmalate dehydrogenase: leuB (MF410_19615).
* Acetyl-CoA <=> Malonyl-CoA. ATP + Acetyl-CoA + HCO3- <=> ADP + Orthophosphate + Malonyl-CoA (R00742, EC 6.4.1.2). Catalysed by acetyl-CoA carboxylase, biotin carboxylase subunit: accC (MF410_09145), accC (MF410_35990); acetyl-CoA carboxylase carboxyl transferase subunit beta: accD (MF410_19335).
* Acetate <=> Acetyl-CoA. ATP + Acetate + CoA <=> AMP + Diphosphate + Acetyl-CoA (R00235, EC 6.2.1.1). Catalysed by acetyl-CoA synthetase: acs (MF410_19520).
* Malonyl-CoA <=> Dodecanoyl-[acyl-carrier protein]. Malonyl-CoA + Acetyl-CoA <=> Dodecanoyl-[acyl-carrier protein] (R11671). Catalysed by enoyl-[acyl-carrier protein] reductase I: fabI (MF410_14085), fabI (MF410_18710).
* Pyruvate <=> Phosphoenolpyruvate. ATP + Pyruvate <=> ADP + Phosphoenolpyruvate (R00200, EC 2.7.1.40). Catalysed by pyruvate kinase: pyk (MF410_22625).
* Pyruvate <=> Acetyl-CoA. Pyruvate + CoA + NAD+ <=> Acetyl-CoA + CO2 + NADH + H+ (R00209, EC 1.2.1.104). Catalysed by dihydrolipoyl dehydrogenase: lpdA.
* Sinapyl alcohol <=> Syringyl lignin (R03919, EC 1.11.1.21). Catalysed by catalase-peroxidase: katG (MF410_30405).
* Coniferyl alcohol <=> Guaiacyl lignin (R02596, EC 1.11.1.21). Catalysed by catalase-peroxidase: katG.
* 4-Coumaryl alcohol <=> p-Hydroxyphenyl lignin (R04007, EC 1.11.1.21). Catalysed by catalase-peroxidase: katG.
* 2-Oxoglutarate <=> Succinyl-CoA. 2-Oxoglutarate + CoA + NAD+ <=> Succinyl-CoA + CO2 + NADH + H+ (R08549, EC 1.2.1.105). Catalysed by dihydrolipoyl dehydrogenase: lpdA; 2-oxoglutarate dehydrogenase E2 component (dihydrolipoamide succinyltransferase): odhB (MF410_20700).
* L-Glutamate <=> 2-Oxoglutarate. 2 L-Glutamate + NADP+ <=> L-Glutamine + 2-Oxoglutarate + NADPH + H+ (R00114, EC 1.4.1.13). Catalysed by glutamate synthase (NADPH) small chain: MF410_22510.
* L-Glutamate <=> L-Glutamyl 5-phosphate. ATP + L-Glutamate <=> ADP + L-Glutamyl 5-phosphate (R00239, EC 2.7.2.11). Catalysed by glutamate 5-kinase: proB (MF410_19740).
* N-Acetyl-L-glutamate <=> N-Acetyl-L-glutamate 5-phosphate. ATP + N-Acetyl-L-glutamate <=> ADP + N-Acetyl-L-glutamate 5-phosphate (R02649, EC 2.7.2.8). Catalysed by acetylglutamate kinase: argB (MF410_16985).
* Uroporphyrinogen I <=> Coproporphyrinogen I. Uroporphyrinogen I <=> Coproporphyrinogen I + 4 CO2 (R04972, EC 4.1.1.37). Catalysed by uroporphyrinogen decarboxylase: hemE.
* L-Serine <=> O-Phospho-L-serine. O-Phospho-L-serine + H2O <=> L-Serine + Orthophosphate (R00582, EC 3.1.3.3). Catalysed by phosphoserine phosphatase: serB (MF410_04455).
* Ammonia <=> L-Glutamine. L-Glutamine + H2O <=> L-Glutamate + Ammonia (R00256, EC 3.5.1.2). Catalysed by phosphoribosylformylglycinamidine synthase subunit PurQ / glutaminase: purQ (MF410_07190).
* L-Proline <=> (S)-1-Pyrroline-5-carboxylate. L-Proline + Quinone <=> (S)-1-Pyrroline-5-carboxylate + Hydroquinone (R01253, EC 1.5.5.2). Catalysed by RHH-type transcriptional regulator, proline utilization regulon repressor / proline dehydrogenase / delta 1-pyrroline-5-carboxylate dehydrogenase: putA (MF410_28495).
* ATP + Glycerol <=> ADP + sn-Glycerol 3-phosphate (R00847, EC 2.7.1.30). Catalysed by glycerol kinase: glpK (MF410_02570), glpK (MF410_24240).
* CDP-diacylglycerol <=> Phosphatidylcholine. CDP-diacylglycerol + Choline <=> CMP + Phosphatidylcholine (R05794, EC 2.7.8.24). Catalysed by phosphatidylcholine synthase: pcs (MF410_08285).
* Phosphatidylethanolamine <=> Phosphatidyl-N-methylethanolamine. S-Adenosyl-L-methionine + Phosphatidylethanolamine <=> S-Adenosyl-L-homocysteine + Phosphatidyl-N-methylethanolamine (R02056, EC 2.1.1.17). Catalysed by phosphatidylethanolamine/phosphatidyl-N-methylethanolamine N-methyltransferase: MF410_12680, MF410_17585.
* Phosphatidyl-N-methylethanolamine <=> Phosphatidyl-N-dimethylethanolamine. S-Adenosyl-L-methionine + Phosphatidyl-N-methylethanolamine <=> S-Adenosyl-L-homocysteine + Phosphatidyl-N-dimethylethanolamine (R03424, EC 2.1.1.71). Catalysed by phosphatidylethanolamine/phosphatidyl-N-methylethanolamine N-methyltransferase: MF410_12680, MF410_17585.
* Phosphatidyl-N-dimethylethanolamine <=> Phosphatidylcholine. S-Adenosyl-L-methionine + Phosphatidyl-N-dimethylethanolamine <=> S-Adenosyl-L-homocysteine + Phosphatidylcholine (R01320, EC 2.1.1.71). Catalysed by phosphatidylethanolamine/phosphatidyl-N-methylethanolamine N-methyltransferase: MF410_12680, MF410_17585.
* ADP <=> ATP. ATP + NDP <=> ADP + Nucleoside triphosphate (R00331, EC 2.7.4.6). Catalysed by nucleoside-diphosphate kinase: ndk (MF410_11495).
* N-Acetyl-L-glutamate 5-semialdehyde <=> N-Acetyl-L-glutamate 5-phosphate. N-Acetyl-L-glutamate 5-semialdehyde + Orthophosphate + NADP+ <=> N-Acetyl-L-glutamate 5-phosphate + NADPH + H+ (R03443, EC 1.2.1.38). Catalysed by N-acetyl-gamma-glutamyl-phosphate reductase: argC (MF410_11025).
* L-Ornithine <=> Putrescine. L-Ornithine <=> Putrescine + CO2 (R00670, EC 4.1.1.17). Catalysed by ornithine decarboxylase: odc2 (MF410_22125).
* D-Glyceraldehyde 3-phosphate <=> Glycerone phosphate (R01015, EC 5.3.1.1). Catalysed by triosephosphate isomerase (TIM): tpiA (MF410_07675).
* D-Glyceraldehyde 3-phosphate <=> 3-Phospho-D-glyceroyl phosphate. D-Glyceraldehyde 3-phosphate + Orthophosphate + NAD+ <=> 3-Phospho-D-glyceroyl phosphate + NADH + H+ (R01061, EC 1.2.1.12). Catalysed by glyceraldehyde 3-phosphate dehydrogenase (phosphorylating): gap (MF410_22895).
* D-Ribose 5-phosphate <=> D-Ribulose 5-phosphate (R01056, EC 5.3.1.6). Catalysed by ribose 5-phosphate isomerase A: rpiA (MF410_06785).
* 2-Oxoadipate <=> Glutaryl-CoA. 2-Oxoadipate + CoA + NAD+ <=> Glutaryl-CoA + CO2 + NADH + H+ (R01933, EC 1.2.1.-). Catalysed by dihydrolipoyl dehydrogenase: lpdA; 2-oxoglutarate dehydrogenase E2 component (dihydrolipoamide succinyltransferase): odhB.
* L-Arginine <=> Urea + L-Ornithine. L-Arginine + H2O <=> L-Ornithine + Urea (R00551, EC 3.5.3.1). Catalysed by arginase: rocF (MF410_20945).
* Urea-1-carboxylate <=> CO2. Urea-1-carboxylate + H2O <=> 2 CO2 + 2 Ammonia (R00005, EC 3.5.1.54). Catalysed by allophanate hydrolase: atzF (MF410_23450).
* L-Arginine <=> L-Citrulline. L-Arginine + H2O <=> L-Citrulline + Ammonia (R00552, EC 3.5.3.6). Catalysed by arginine deiminase: arcA (MF410_18795).
* (S)-Malate <=> Fumarate. (S)-Malate <=> Fumarate + H2O (R01082, EC 4.2.1.2). Catalysed by fumarate hydratase, class II: fumC (MF410_06765).
* beta-D-Glucose 6-phosphate <=> D-Glucono-1,5-lactone 6-phosphate. beta-D-Glucose 6-phosphate + NADP+ <=> D-Glucono-1,5-lactone 6-phosphate + NADPH + H+ (R02736, EC 1.1.1.363, 1.1.1.49). Catalysed by glucose-6-phosphate 1-dehydrogenase: zwf (MF410_15485).
* D-Glucono-1,5-lactone 6-phosphate <=> 6-Phospho-D-gluconate. D-Glucono-1,5-lactone 6-phosphate + H2O <=> 6-Phospho-D-gluconate (R02035, EC 3.1.1.31). Catalysed by 6-phosphogluconolactonase: pgl (MF410_15490).
* 6-Phospho-D-gluconate <=> D-Ribulose 5-phosphate. 6-Phospho-D-gluconate + NADP+ <=> D-Ribulose 5-phosphate + CO2 + NADPH + H+ (R01528, EC 1.1.1.44). Catalysed by 6-phosphogluconate dehydrogenase: gndA (MF410_06285), gnd (MF410_22940).
* 6-Phospho-D-gluconate <=> D-Ribulose 5-phosphate. 6-Phospho-D-gluconate + NAD+ <=> D-Ribulose 5-phosphate + CO2 + NADH + H+ (R10221, EC 1.1.1.343). Catalysed by 6-phosphogluconate dehydrogenase: gndA, gnd.
* beta-D-Glucose 6-phosphate <=> D-Glucono-1,5-lactone 6-phosphate. beta-D-Glucose 6-phosphate + NAD+ <=> D-Glucono-1,5-lactone 6-phosphate + NADH + H+ (R10907, EC 1.1.1.363). Catalysed by glucose-6-phosphate 1-dehydrogenase: zwf.
* Starch <=> D-Glucose 1-phosphate. Starch + Orthophosphate <=> Amylose + D-Glucose 1-phosphate (R02111, EC 2.4.1.1). Catalysed by 4-alpha-glucanotransferase: malQ (MF410_29065).
* Starch <=> Maltose + Dextrin. Starch <=> Dextrin + Maltose (R02112, EC 3.2.1.1). Catalysed by maltose alpha-D-glucosyltransferase / alpha-amylase: treS (MF410_28990).
* Maltodextrin <=> Maltose. Maltodextrin + H2O <=> Maltose (R11262, EC 3.2.1.1). Catalysed by maltose alpha-D-glucosyltransferase / alpha-amylase: treS.
* Succinate <=> Succinyl-CoA. ATP + Succinate + CoA <=> ADP + Orthophosphate + Succinyl-CoA (R00405, EC 6.2.1.5). Catalysed by succinyl-CoA synthetase alpha subunit: sucD (MF410_20685); succinyl-CoA synthetase beta subunit: sucC (MF410_20675).
* IMP <=> 1-(5'-Phosphoribosyl)-5-formamido-4-imidazolecarboxamide. IMP + H2O <=> 1-(5'-Phosphoribosyl)-5-formamido-4-imidazolecarboxamide (R01127, EC 3.5.4.10). Catalysed by phosphoribosylaminoimidazolecarboxamide formyltransferase / IMP cyclohydrolase: purH (MF410_19545).
* Xanthosine 5'-phosphate <=> Xanthine. Xanthosine 5'-phosphate + Diphosphate <=> Xanthine + 5-Phospho-alpha-D-ribose 1-diphosphate (R02142, EC 2.4.2.22, 2.4.2.8). Catalysed by hypoxanthine phosphoribosyltransferase: hpt (MF410_21235); xanthine phosphoribosyltransferase: gpt (MF410_09850).
* Xanthosine 5'-phosphate <=> Xanthosine. Xanthosine 5'-phosphate + H2O <=> Xanthosine + Orthophosphate (R02719, EC 3.1.3.5). Catalysed by 5'/3'-nucleotidase: surE (MF410_09410).
* Sulfate <=> Adenylyl sulfate. ATP + Sulfate <=> Diphosphate + Adenylyl sulfate (R00529, EC 2.7.7.4). Catalysed by sulfate adenylyltransferase subunit 1: cysN (MF410_13065); sulfate adenylyltransferase subunit 2: cysD (MF410_13060).
* 5'-Phosphoribosyl-N-formylglycinamide <=> 2-(Formamido)-N1-(5'-phosphoribosyl)acetamidine. ATP + 5'-Phosphoribosyl-N-formylglycinamide + L-Glutamine + H2O <=> ADP + Orthophosphate + 2-(Formamido)-N1-(5'-phosphoribosyl)acetamidine + L-Glutamate (R04463, EC 6.3.5.3). Catalysed by phosphoribosylformylglycinamidine synthase subunit PurS: purS (MF410_07200); phosphoribosylformylglycinamidine synthase subunit PurQ / glutaminase: purQ; phosphoribosylformylglycinamidine synthase subunit PurL: purL (MF410_07165).
* 2-(Formamido)-N1-(5'-phosphoribosyl)acetamidine <=> Aminoimidazole ribotide. ATP + 2-(Formamido)-N1-(5'-phosphoribosyl)acetamidine <=> ADP + Orthophosphate + Aminoimidazole ribotide (R04208, EC 6.3.3.1). Catalysed by phosphoribosylformylglycinamidine cyclo-ligase: purM (MF410_11410).
* 1-(5'-Phosphoribosyl)-5-amino-4-imidazolecarboxamide <=> 1-(5'-Phosphoribosyl)-5-formamido-4-imidazolecarboxamide. 10-Formyltetrahydrofolate + 1-(5'-Phosphoribosyl)-5-amino-4-imidazolecarboxamide <=> Tetrahydrofolate + 1-(5'-Phosphoribosyl)-5-formamido-4-imidazolecarboxamide (R04560, EC 2.1.2.3). Catalysed by phosphoribosylaminoimidazolecarboxamide formyltransferase / IMP cyclohydrolase: purH.
* 2-Octaprenyl-3-methyl-5-hydroxy-6-methoxy-1,4-benzoquinone <=> Ubiquinone-8. 2-Octaprenyl-3-methyl-5-hydroxy-6-methoxy-1,4-benzoquinone + S-Adenosyl-L-methionine <=> Ubiquinone-8 + S-Adenosyl-L-homocysteine (R05614, EC 2.1.1.64). Catalysed by 2-polyprenyl-6-hydroxyphenyl methylase / 3-demethylubiquinone-9 3-methyltransferase: ubiG.
* Enzyme N6-(dihydrolipoyl)lysine + NAD+ <=> Enzyme N6-(lipoyl)lysine + NADH + H+ (R07618, EC 1.8.1.4). Catalysed by dihydrolipoyl dehydrogenase: lpdA.

Other genes on the map:
* ppdK (MF410_13700): pyruvate, orthophosphate dikinase [K01006; EC 2.7.9.1]
